Starch and sucrose metabolism in an organism or community that the file does not name
Subsystem of P3_B12 (Mvgnu/glyclact), a genome-scale metabolic model of an organism or community that the file does not name. It holds 7 reactions and 9 genes.
The model file names no subsystems; reactions are grouped by the subsystem or pathway that their identifiers have in BiGG, VMH, KEGG or MetaCyc, so a group may be only a fragment of its pathway.

- Cellobiose 6 phosphate C12H21O14P + H2O => D-Glucose 6-phosphate + D-Glucose + 2 H+ in the cytosol. 6PHBG_2, encoded by FGFGBCHD_00926.
- H2O + Maltose 6'-phosphate <=> D-Glucose 6-phosphate + D-Glucose in the cytosol. Maltose 6  phosphate glucosidase (EC 3.2.1.122), no gene assigned. Rhea 20421, 20422; KEGG R00838, R06115; MetaNetX MNXR101336.
- Cellobiose + H2O <=> 2 D-Glucose in the cytosol. Beta-glucosidase (EC 3.2.1.21, 3.2.1.74), encoded by FGFGBCHD_01155. KEGG R00306, R06104; MetaNetX MNXR96241.
- ATP + Cellobiose + H2O => ADP + D-Glucose 6-phosphate + D-Glucose + H+ in the cytosol. Beta-glucoside kinase, encoded by FGFGBCHD_01456. MetaNetX MNXR96243.
- H2O + Maltose => 2 D-Glucose in the cytosol. Alpha glucosidase (EC 3.2.1.20), encoded by FGFGBCHD_00933 or FGFGBCHD_01640 or FGFGBCHD_01888. KEGG R00028; MetaNetX MNXR101350.
- Maltose + Phosphate => Beta D Glucose 1 phosphate + D-Glucose in the cytosol. Maltose phosphorylase (EC 2.4.1.8), encoded by FGFGBCHD_00493 or FGFGBCHD_00932. Rhea 21116, 21117; KEGG R01555, R06040; MetaNetX MNXR101717.
- Maltose + Phosphate => H2O + Maltose 6'-phosphate in the cytosol. MNXR86162, encoded by FGFGBCHD_02015.